Staphylococcus_aureus_subsp._aureus_N315_SEED_model (yw595/SEED): Sucrose Metabolism
Organism: Staphylococcus aureus subsp. aureus N315
3 reactions and 2 genes.

1. ATP:D-glucose 6-phosphotransferase (rxn01169_2), EC 2.7.1.1
   ATP + beta-D-Glucose <-> ADP + beta-D-Glucose 6-phosphate  (cytosol)
   Genes: peg.1422

2. UTP:alpha-D-glucose-1-phosphate uridylyltransferase (rxn00213_2), EC 2.7.7.9
   UTP + Glucose-1-phosphate <-> PPi + UDP-glucose  (cytosol)
   Genes: peg.2373

3. ATP:D-glucose 6-phosphotransferase (rxn00216_2), EC 2.7.1.2
   ATP + D-Glucose <-> ADP + D-glucose-6-phosphate  (cytosol)
   Genes: peg.1422

Genes: peg.1422, peg.2373